urea degradation I in an organism or community that the file does not name
Subsystem of AOryzifermentans (Anna-cell/mimeco), a genome-scale metabolic model of an organism or community that the file does not name. It holds 3 reactions and 1 gene.

1. Urea:carbon-dioxide ligase (ADP-forming), EC 6.3.4.6, 3.5.1.45
   ATP + Urea + H2CO3 → Phosphate + H+ + Allophanate + ADP  (cytosol)
   Genes: WP_089179028.1
   KEGG R00774; MetaNetX MNXR105149

2. Urea-1-carboxylate amidohydrolase, EC 3.5.1.54
   H2O + 3 H+ + Allophanate → 2 CO2 + 2 NH3  (cytosol)
   Genes: WP_089179028.1
   KEGG R00005; MetaNetX MNXR95786

3. Urea carboxylase, EC 6.3.4.6, 3.5.1.45
   H2O + CO2 + ATP + Urea → Phosphate + 2 H+ + Allophanate + ADP  (cytosol)
   Genes: WP_089179028.1
   MetaNetX MNXR124092